Biosynthesis of cofactors - Mycolicibacterium tokaiense (part 1 of 2)
KEGG pathway mty01240
Organism: Mycolicibacterium tokaiense (Prokaryotes > Bacteria > Actinomycetota > Mycolicibacterium)
The steps and any description are KEGG's general ones. This genome's genes are matched to them by orthology.
Class: Pathway map

[Cobalamin biosynthesis, cobyrinate a,c-diamide => cobalamin (module M00122, complete in this genome)]
(1) Cob(II)yrinate a,c diamide => Adenosyl cobyrinate a,c diamide. 2 ATP + 2 Cob(II)yrinate a,c diamide + [Reduced NADPH---hemoprotein reductase] <=> 2 Triphosphate + 2 Adenosyl cobyrinate a,c diamide + [Oxidized NADPH---hemoprotein reductase] (R12184, EC 2.5.1.17). Catalysed by cob(I)alamin adenosyltransferase: MTOK_01200; cob(I)alamin adenosyltransferase: cobO (MTOK_40780).
(2) Adenosyl cobyrinate a,c diamide => Adenosyl cobyrinate hexaamide. Adenosyl cobyrinate a,c diamide + 4 L-Glutamine + 4 ATP + 4 H2O <=> Adenosyl cobyrinate hexaamide + 4 L-Glutamate + 4 Orthophosphate + 4 ADP (R05225, EC 6.3.5.10). Catalysed by adenosylcobyric acid synthase: cobQ (MTOK_40530).
(3) Adenosyl cobyrinate hexaamide => Adenosyl cobinamide. ATP + Adenosyl cobyrinate hexaamide + (R)-1-Aminopropan-2-ol <=> ADP + Orthophosphate + Adenosyl cobinamide (R07302, EC 6.3.1.10). Catalysed by adenosylcobinamide-phosphate synthase: cobD (MTOK_55960).
(4) Adenosyl cobinamide => Adenosyl cobinamide phosphate. Adenosyl cobinamide + ATP <=> Adenosyl cobinamide phosphate + ADP (R05221, EC 2.7.1.156). Catalysed by adenosylcobinamide kinase / adenosylcobinamide-phosphate guanylyltransferase: cobU (MTOK_55220). Alternatively: Adenosyl cobinamide + GTP <=> Adenosyl cobinamide phosphate + GDP (R06558, EC 2.7.1.156). Catalysed by adenosylcobinamide kinase / adenosylcobinamide-phosphate guanylyltransferase: cobU.
- Alternative to steps 3-4: Adenosyl cobyrinate hexaamide => Adenosyl cobinamide phosphate. Adenosyl cobyrinate hexaamide + D-1-Aminopropan-2-ol O-phosphate + ATP <=> Adenosyl cobinamide phosphate + ADP + Orthophosphate (R06529, EC 6.3.1.10). Catalysed by adenosylcobinamide-phosphate synthase: cobD.
(5) Adenosyl cobinamide phosphate => Adenosine-GDP-cobinamide. Adenosyl cobinamide phosphate + GTP <=> Adenosine-GDP-cobinamide + Diphosphate (R05222, EC 2.7.7.62). Catalysed by adenosylcobinamide kinase / adenosylcobinamide-phosphate guanylyltransferase: cobU.
(6) New starting compound: Dimethylbenzimidazole => N1-(5-Phospho-alpha-D-ribosyl)-5,6-dimethylbenzimidazole. Nicotinate D-ribonucleotide + Dimethylbenzimidazole <=> Nicotinate + N1-(5-Phospho-alpha-D-ribosyl)-5,6-dimethylbenzimidazole + H+ (R04148, EC 2.4.2.21). Catalysed by nicotinate-nucleotide--dimethylbenzimidazole phosphoribosyltransferase: cobT (MTOK_55230).
(7) N1-(5-Phospho-alpha-D-ribosyl)-5,6-dimethylbenzimidazole => alpha-Ribazole. N1-(5-Phospho-alpha-D-ribosyl)-5,6-dimethylbenzimidazole + H2O <=> alpha-Ribazole + Orthophosphate (R04594, EC 3.1.3.73). Catalysed by ribonuclease H / adenosylcobalamin/alpha-ribazole phosphatase: MTOK_55900.
(8) Adenosine-GDP-cobinamide + alpha-Ribazole => Cobamide coenzyme. Cobamide coenzyme + GMP <=> Adenosine-GDP-cobinamide + alpha-Ribazole (R05223, EC 2.7.8.26). Catalysed by adenosylcobinamide-GDP ribazoletransferase: cobS (MTOK_55240).

[Heme biosynthesis, bacteria, glutamyl-tRNA => coproporphyrin III => heme (module M00926, complete in this genome)]
(1) L-Glutamyl-tRNA(Glu) => (S)-4-Amino-5-oxopentanoate. L-Glutamyl-tRNA(Glu) + NADPH + H+ <=> (S)-4-Amino-5-oxopentanoate + tRNA(Glu) + NADP+ (R04109, EC 1.2.1.70). Catalysed by glutamyl-tRNA reductase: hemA (MTOK_29670).
(2) (S)-4-Amino-5-oxopentanoate => 5-Aminolevulinate. 5-Aminolevulinate <=> (S)-4-Amino-5-oxopentanoate (R02272, EC 5.4.3.8). Catalysed by glutamate-1-semialdehyde 2,1-aminomutase: MTOK_00320, MTOK_16580, MTOK_29060, hemL (MTOK_29810).
(3) 5-Aminolevulinate => Porphobilinogen. 2 5-Aminolevulinate <=> Porphobilinogen + 2 H2O (R00036, EC 4.2.1.24). Catalysed by porphobilinogen synthase: hemB (MTOK_29700).
(4) Porphobilinogen => Hydroxymethylbilane. 4 Porphobilinogen + H2O <=> Hydroxymethylbilane + 4 Ammonia (R00084, EC 2.5.1.61). Catalysed by hydroxymethylbilane synthase: hemC (MTOK_29680).
(5) Hydroxymethylbilane => Uroporphyrinogen III. Hydroxymethylbilane <=> Uroporphyrinogen III + H2O (R03165, EC 4.2.1.75). Catalysed by uroporphyrinogen-III synthase: MTOK_10130; uroporphyrinogen III methyltransferase / synthase: hemD (MTOK_29690).
(6) Uroporphyrinogen III => Coproporphyrinogen III. Uroporphyrinogen III <=> Coproporphyrinogen III + 4 CO2 (R03197, EC 4.1.1.37). Catalysed by uroporphyrinogen decarboxylase: hemE (MTOK_42140).
(7) Coproporphyrinogen III => Coproporphyrin III. Coproporphyrinogen III + 3 Oxygen <=> Coproporphyrin III + 3 Hydrogen peroxide (R04178, EC 1.3.3.15). Catalysed by protoporphyrinogen/coproporphyrinogen III oxidase: hemY (MTOK_42150).
(8) Coproporphyrin III => Fe-coproporphyrin III. Fe-coproporphyrin III + 2 H+ <=> Coproporphyrin III + Fe2+ (R11329, EC 4.99.1.9). Catalysed by protoporphyrin/coproporphyrin ferrochelatase: hemH (MTOK_44710).
(9) Fe-coproporphyrin III => Heme. Fe-coproporphyrin III + 2 Hydrogen peroxide <=> Heme + 2 CO2 + 4 H2O (R11522, EC 1.3.98.5). Catalysed by hydrogen peroxide-dependent heme synthase: MTOK_42160.

[Siroheme biosynthesis, glutamyl-tRNA => siroheme (module M00846, complete in this genome)]
(1) L-Glutamyl-tRNA(Glu) => (S)-4-Amino-5-oxopentanoate. Reaction R04109 (hemA), as in step 1 of module M00926.
(2) (S)-4-Amino-5-oxopentanoate => 5-Aminolevulinate. Reaction R02272 (MTOK_00320, MTOK_16580, MTOK_29060, hemL), as in step 2 of module M00926.
(3) 5-Aminolevulinate => Porphobilinogen. Reaction R00036 (hemB), as in step 3 of module M00926.
(4) Porphobilinogen => Hydroxymethylbilane. Reaction R00084 (hemC), as in step 4 of module M00926.
(5) Hydroxymethylbilane => Uroporphyrinogen III. Reaction R03165 (MTOK_10130, hemD), as in step 5 of module M00926.
(6) Uroporphyrinogen III => Precorrin 2. 2 S-Adenosyl-L-methionine + Uroporphyrinogen III <=> 2 S-Adenosyl-L-homocysteine + Precorrin 2 (R03194, EC 2.1.1.107). Catalysed by uroporphyrin-III C-methyltransferase / precorrin-2 dehydrogenase / sirohydrochlorin ferrochelatase: cysG (MTOK_40800); uroporphyrinogen III methyltransferase / synthase: hemD.
(7) Precorrin 2 => Sirohydrochlorin. Precorrin 2 + NAD+ <=> Sirohydrochlorin + NADH + H+ (R03947, EC 1.3.1.76). Catalysed by uroporphyrin-III C-methyltransferase / precorrin-2 dehydrogenase / sirohydrochlorin ferrochelatase: cysG.
(8) Sirohydrochlorin => Siroheme. Siroheme + 2 H+ <=> Fe2+ + Sirohydrochlorin (R02864, EC 4.99.1.4). Catalysed by uroporphyrin-III C-methyltransferase / precorrin-2 dehydrogenase / sirohydrochlorin ferrochelatase: cysG.

[Tetrahydrofolate biosynthesis, GTP => THF (module M00126, complete in this genome)]
(1) GTP => Formamidopyrimidine nucleoside triphosphate. GTP + H2O <=> Formamidopyrimidine nucleoside triphosphate (R00428, EC 3.5.4.16). Catalysed by GTP cyclohydrolase IA: folE (MTOK_21410).
(2) Formamidopyrimidine nucleoside triphosphate => 2,5-Diaminopyrimidine nucleoside triphosphate. Formamidopyrimidine nucleoside triphosphate + H2O <=> 2,5-Diaminopyrimidine nucleoside triphosphate + Formate (R05046, EC 3.5.4.16). Catalysed by GTP cyclohydrolase IA: folE.
(3) 2,5-Diaminopyrimidine nucleoside triphosphate <=> 2,5-Diamino-6-(5'-triphosphoryl-3',4'-trihydroxy-2'-oxopentyl)-amino-4-oxopyrimidine (R05048, EC 3.5.4.16). Catalysed by GTP cyclohydrolase IA: folE.
(4) 2,5-Diamino-6-(5'-triphosphoryl-3',4'-trihydroxy-2'-oxopentyl)-amino-4-oxopyrimidine => 7,8-Dihydroneopterin 3'-triphosphate. 7,8-Dihydroneopterin 3'-triphosphate + H2O <=> 2,5-Diamino-6-(5'-triphosphoryl-3',4'-trihydroxy-2'-oxopentyl)-amino-4-oxopyrimidine (R04639, EC 3.5.4.16). Catalysed by GTP cyclohydrolase IA: folE.
(5) 7,8-Dihydroneopterin 3'-triphosphate => Dihydroneopterin phosphate. Reaction R04638. No gene is listed for this step.
(6) Dihydroneopterin phosphate => 7,8-Dihydroneopterin. Reaction R04621. No gene is listed for this step.
- Alternative to steps 5-6: 7,8-Dihydroneopterin 3'-triphosphate => 7,8-Dihydroneopterin. 7,8-Dihydroneopterin 3'-triphosphate + 3 H2O <=> 7,8-Dihydroneopterin + 3 Orthophosphate (R04620, EC 3.1.3.1). Catalysed by alkaline phosphatase D: MTOK_55290.
(7) 7,8-Dihydroneopterin => 6-(Hydroxymethyl)-7,8-dihydropterin. 7,8-Dihydroneopterin <=> Glycolaldehyde + 6-(Hydroxymethyl)-7,8-dihydropterin (R03504, EC 4.1.2.25). Catalysed by 7,8-dihydroneopterin aldolase/epimerase/oxygenase: folB (MTOK_21430).
(8) 6-(Hydroxymethyl)-7,8-dihydropterin => 6-Hydroxymethyl-7,8-dihydropterin diphosphate. ATP + 6-(Hydroxymethyl)-7,8-dihydropterin <=> AMP + 6-Hydroxymethyl-7,8-dihydropterin diphosphate (R03503, EC 2.7.6.3). Catalysed by 2-amino-4-hydroxy-6-hydroxymethyldihydropteridine diphosphokinase: folK (MTOK_21440).
(9) From the product of step 7: 6-(Hydroxymethyl)-7,8-dihydropterin => Dihydropteroate. 6-(Hydroxymethyl)-7,8-dihydropterin + 4-Aminobenzoate <=> Dihydropteroate + H2O (R03066, EC 2.5.1.15). Catalysed by dihydropteroate synthase: folP_2 (MTOK_21420).
(10) From the product of step 8: 6-Hydroxymethyl-7,8-dihydropterin diphosphate => Dihydropteroate. 6-Hydroxymethyl-7,8-dihydropterin diphosphate + 4-Aminobenzoate <=> Diphosphate + Dihydropteroate (R03067, EC 2.5.1.15). Catalysed by dihydropteroate synthase: folP_2.
(11) Dihydropteroate => Dihydrofolate. ATP + Dihydropteroate + L-Glutamate <=> ADP + Orthophosphate + Dihydrofolate (R02237, EC 6.3.2.12, 6.3.2.17). Catalysed by dihydrofolate synthase / folylpolyglutamate synthase: MTOK_59860.
(12) Dihydrofolate <=> Tetrahydrofolate. Tetrahydrofolate + NAD+ <=> Dihydrofolate + NADH + H+ (R00936, EC 1.5.1.3). Catalysed by dihydrofolate reductase: folA (MTOK_41330). Alternatively: Tetrahydrofolate + NADP+ <=> Dihydrofolate + NADPH + H+ (R00939, EC 1.5.1.3). Catalysed by dihydrofolate reductase: folA.

[Pyrimidine ribonucleotide biosynthesis, UMP => UDP/UTP,CDP/CTP (module M00052, complete in this genome)]
(1) UMP <=> UDP. ATP + UMP <=> ADP + UDP (R00158, EC 2.7.4.22). Catalysed by uridylate kinase: pyrH (MTOK_40370).
(2) UDP <=> UTP. ATP + UDP <=> ADP + UTP (R00156, EC 2.7.4.6). Catalysed by nucleoside-diphosphate kinase: ndk (MTOK_59840).
(3) UTP => CTP. ATP + UTP + Ammonia <=> ADP + Orthophosphate + CTP (R00571, EC 6.3.4.2). Catalysed by CTP synthase: pyrG (MTOK_50980). Alternatively: ATP + UTP + L-Glutamine + H2O <=> ADP + Orthophosphate + CTP + L-Glutamate (R00573, EC 6.3.4.2). Catalysed by CTP synthase: pyrG.
(4) CTP <=> CDP. ATP + CDP <=> ADP + CTP (R00570, EC 2.7.4.6). Catalysed by nucleoside-diphosphate kinase: ndk.

[NAD biosynthesis, aspartate => quinolinate => NAD (module M00115, complete in this genome)]
(1) L-Aspartate => Iminoaspartate. L-Aspartate + Oxygen <=> Iminoaspartate + Hydrogen peroxide (R00481, EC 1.4.3.16). Catalysed by L-aspartate oxidase: nadB (MTOK_45280).
(2) Iminoaspartate => Quinolinate. Quinolinate + 2 H2O + Orthophosphate <=> Iminoaspartate + Glycerone phosphate (R04292, EC 2.5.1.72). Catalysed by quinolinate synthase: nadA (MTOK_45270).
(3) Quinolinate => Nicotinate D-ribonucleotide. Nicotinate D-ribonucleotide + Diphosphate + CO2 <=> Quinolinate + 5-Phospho-alpha-D-ribose 1-diphosphate (R03348, EC 2.4.2.19). Catalysed by nicotinate-nucleotide pyrophosphorylase (carboxylating): nadC (MTOK_45290).
(4) Nicotinate D-ribonucleotide => Deamino-NAD+. ATP + Nicotinate D-ribonucleotide <=> Diphosphate + Deamino-NAD+ (R03005, EC 2.7.7.18). Catalysed by nicotinate-nucleotide adenylyltransferase: nadD (MTOK_59650).
(5) Deamino-NAD+ => NAD+. ATP + Deamino-NAD+ + L-Glutamine + H2O <=> AMP + Diphosphate + NAD+ + L-Glutamate (R00257, EC 6.3.5.1). Catalysed by NAD+ synthase (glutamine-hydrolysing): nadE (MTOK_59720).

[Coenzyme A biosynthesis, pantothenate => CoA (module M00120, complete in this genome)]
(1) Pantothenate => D-4'-Phosphopantothenate. ATP + Pantothenate <=> ADP + D-4'-Phosphopantothenate (R03018, EC 2.7.1.33). Catalysed by type I pantothenate kinase: coaA (MTOK_05300); type III pantothenate kinase: coaX (MTOK_21500).
(2) D-4'-Phosphopantothenate => (R)-4'-Phosphopantothenoyl-L-cysteine. CTP + D-4'-Phosphopantothenate + L-Cysteine <=> CMP + Diphosphate + (R)-4'-Phosphopantothenoyl-L-cysteine (R04231, EC 6.3.2.5). Catalysed by phosphopantothenoylcysteine decarboxylase / phosphopantothenate---cysteine ligase: coaBC (MTOK_43790).
(3) (R)-4'-Phosphopantothenoyl-L-cysteine => Pantetheine 4'-phosphate. (R)-4'-Phosphopantothenoyl-L-cysteine <=> Pantetheine 4'-phosphate + CO2 (R03269, EC 4.1.1.36). Catalysed by phosphopantothenoylcysteine decarboxylase / phosphopantothenate---cysteine ligase: coaBC.
(4) Pantetheine 4'-phosphate => Dephospho-CoA. ATP + Pantetheine 4'-phosphate <=> Diphosphate + Dephospho-CoA (R03035, EC 2.7.7.3). Catalysed by pantetheine-phosphate adenylyltransferase: coaD (MTOK_39810).
(5) Dephospho-CoA => CoA. ATP + Dephospho-CoA <=> ADP + CoA (R00130, EC 2.7.1.24). Catalysed by dephospho-CoA kinase: coaE (MTOK_52300).

[Biotin biosynthesis, pimeloyl-ACP/CoA => biotin (module M00123, complete in this genome)]
(1) Pimeloyl-[acyl-carrier protein] => 8-Amino-7-oxononanoate. Pimeloyl-[acyl-carrier protein] + L-Alanine <=> 8-Amino-7-oxononanoate + Acyl-carrier protein + CO2 (R10124, EC 2.3.1.47). Catalysed by 8-amino-7-oxononanoate synthase: bioF (MTOK_45180).
(2) New starting compound: Pimeloyl-CoA => 8-Amino-7-oxononanoate. Pimeloyl-CoA + L-Alanine <=> 8-Amino-7-oxononanoate + CoA + CO2 (R03210, EC 2.3.1.47). Catalysed by 8-amino-7-oxononanoate synthase: bioF.
(3) 8-Amino-7-oxononanoate => 7,8-Diaminononanoate. S-Adenosyl-L-methionine + 8-Amino-7-oxononanoate <=> S-Adenosyl-4-methylthio-2-oxobutanoate + 7,8-Diaminononanoate (R03231, EC 2.6.1.62). Catalysed by adenosylmethionine---8-amino-7-oxononanoate aminotransferase: bioA (MTOK_45170).
(4) 7,8-Diaminononanoate => Dethiobiotin. ATP + 7,8-Diaminononanoate + CO2 <=> ADP + Orthophosphate + Dethiobiotin (R03182, EC 6.3.3.3). Catalysed by dethiobiotin synthetase: bioD (MTOK_45190).
(5) Dethiobiotin => Biotin. Dethiobiotin + Sulfur donor + 2 S-Adenosyl-L-methionine + 2 e- + 2 H+ <=> Biotin + 2 L-Methionine + 2 5'-Deoxyadenosine (R01078, EC 2.8.1.6). Catalysed by biotin synthase: bioB (MTOK_45220).

[Adenine ribonucleotide biosynthesis, IMP => ADP,ATP (module M00049, complete in this genome)]
(1) IMP => N6-(1,2-Dicarboxyethyl)-AMP. GTP + IMP + L-Aspartate <=> GDP + Orthophosphate + N6-(1,2-Dicarboxyethyl)-AMP (R01135, EC 6.3.4.4). Catalysed by adenylosuccinate synthase: purA (MTOK_07810).
(2) N6-(1,2-Dicarboxyethyl)-AMP => AMP. N6-(1,2-Dicarboxyethyl)-AMP <=> Fumarate + AMP (R01083, EC 4.3.2.2). Catalysed by adenylosuccinate lyase: purB (MTOK_24090).
(3) AMP => ADP. ATP + AMP <=> 2 ADP (R00127, EC 2.7.4.3). Catalysed by adenylate kinase: adk (MTOK_32540).
(4) ADP => ATP. ATP + NDP <=> ADP + Nucleoside triphosphate (R00331, EC 2.7.4.6). Catalysed by nucleoside-diphosphate kinase: ndk.

[Lipoic acid biosynthesis, plants and bacteria, octanoyl-ACP => dihydrolipoyl-E2/H (module M00881, complete in this genome)]
(1) Octanoyl-[acp] => [Lipoyl-carrier protein E2]-N6-octanoyl-L-lysine. Octanoyl-[acp] + Lipoyl-carrier protein E2 <=> [Lipoyl-carrier protein E2]-N6-octanoyl-L-lysine + Acyl-carrier protein (R12427, EC 2.3.1.181). Catalysed by lipoyl(octanoyl) transferase: lipB (MTOK_55340).
(2) [Lipoyl-carrier protein E2]-N6-octanoyl-L-lysine => Enzyme N6-(dihydrolipoyl)lysine. [Lipoyl-carrier protein E2]-N6-octanoyl-L-lysine + [Fe-S] cluster scaffold protein carrying a [4Fe-4S]2+ cluster + 2 S-Adenosyl-L-methionine + 2 Reduced [2Fe-2S] ferredoxin + 8 H+ <=> Enzyme N6-(dihydrolipoyl)lysine + [Fe-S] cluster scaffold protein + 2 Hydrogen sulfide + 4 Fe2+ + 2 L-Methionine + 2 5'-Deoxyadenosine + 2 Oxidized [2Fe-2S] ferredoxin (R12423, EC 2.8.1.8). Catalysed by lipoyl synthase: lipA (MTOK_55350).
(3) From the substrate of step 1: Octanoyl-[acp] => [Glycine cleavage system H]-N6-octanoyl-L-lysine. Octanoyl-[acp] + Glycine cleavage system H <=> [Glycine cleavage system H]-N6-octanoyl-L-lysine + Acyl-carrier protein (R12428, EC 2.3.1.181). Catalysed by lipoyl(octanoyl) transferase: lipB.
(4) [Glycine cleavage system H]-N6-octanoyl-L-lysine => Dihydrolipoylprotein. [Glycine cleavage system H]-N6-octanoyl-L-lysine + [Fe-S] cluster scaffold protein carrying a [4Fe-4S]2+ cluster + 2 S-Adenosyl-L-methionine + 2 Reduced [2Fe-2S] ferredoxin + 8 H+ <=> Dihydrolipoylprotein + [Fe-S] cluster scaffold protein + 2 Hydrogen sulfide + 4 Fe2+ + 2 L-Methionine + 2 5'-Deoxyadenosine + 2 Oxidized [2Fe-2S] ferredoxin (R12424, EC 2.8.1.8). Catalysed by lipoyl synthase: lipA.

[Cobalamin biosynthesis, aerobic, uroporphyrinogen III => precorrin 2 => cobyrinate a,c-diamide (module M00925, partly present)]
(1) Uroporphyrinogen III => Precorrin 2. Reaction R03194 (cysG, hemD), as in step 6 of module M00846.
(2) Precorrin 2 => Precorrin 3A. S-Adenosyl-L-methionine + Precorrin 2 <=> S-Adenosyl-L-homocysteine + Precorrin 3A + H+ (R03948, EC 2.1.1.130). Catalysed by precorrin-2 C20-methyltransferase / precorrin-3B C17-methyltransferase: MTOK_53320.
(3) Precorrin 3A => Precorrin 3B. Precorrin 3A + Oxygen + NADH + H+ <=> Precorrin 3B + NAD+ + H2O (R05217, EC 1.14.13.83). Catalysed by precorrin-3B synthase: cobG (MTOK_53300).
(4) Precorrin 3B => Precorrin 4. S-Adenosyl-L-methionine + Precorrin 3B <=> S-Adenosyl-L-homocysteine + Precorrin 4 (R05180, EC 2.1.1.131). Catalysed by precorrin-2 C20-methyltransferase / precorrin-3B C17-methyltransferase: MTOK_53320.
(5) Precorrin 4 => Precorrin 5. S-Adenosyl-L-methionine + Precorrin 4 <=> S-Adenosyl-L-homocysteine + Precorrin 5 (R05181, EC 2.1.1.133). Catalysed by precorrin-4/cobalt-precorrin-4 C11-methyltransferase: cobM (MTOK_53350).
(6) Precorrin 5 => Precorrin 6X. Precorrin 6X + Acetate + S-Adenosyl-L-homocysteine <=> Precorrin 5 + S-Adenosyl-L-methionine + H2O (R05219, EC 2.1.1.152). Catalysed by precorrin-6A synthase: cobF (MTOK_27690).
(7) Precorrin 6X => Precorrin 6Y. Precorrin 6Y + NADP+ <=> Precorrin 6X + NADPH + H+ (R05150, EC 1.3.1.54). Catalysed by precorrin-6A/cobalt-precorrin-6A reductase: cobK (MTOK_53340).
(8) Precorrin 6Y => Precorrin 8X. 2 S-Adenosyl-L-methionine + Precorrin 6Y <=> 2 S-Adenosyl-L-homocysteine + Precorrin 8X + CO2 (R05149, EC 2.1.1.132). Catalysed by precorrin-6B C5,15-methyltransferase / cobalt-precorrin-6B C5,C15-methyltransferase: cobL (MTOK_53360).
(9) Precorrin 8X <=> Hydrogenobyrinate (R05177, EC 5.4.99.61). Catalysed by precorrin-8X/cobalt-precorrin-8 methylmutase: cobH (MTOK_53310).
(10) Hydrogenobyrinate => Hydrogenobyrinate a,c diamide. Hydrogenobyrinate + 2 L-Glutamine + 2 ATP + 2 H2O <=> Hydrogenobyrinate a,c diamide + 2 Orthophosphate + 2 L-Glutamate + 2 ADP (R05224, EC 6.3.5.9). Catalysed by cobyrinic acid a,c-diamide synthase: cobB_2 (MTOK_40790).
(11) Hydrogenobyrinate a,c diamide => Cob(II)yrinate a,c diamide. Hydrogenobyrinate a,c diamide + Cobalt ion + ATP + H2O <=> Cob(II)yrinate a,c diamide + Orthophosphate + ADP + H+ (R05227, EC 6.6.1.2). Catalysed by cobaltochelatase CobN: cobN (MTOK_53250).

[Heme biosynthesis, plants and bacteria, glutamate => heme (module M00121, partly present)]
(1) L-Glutamate => L-Glutamyl-tRNA(Glu). tRNA(Glu) + L-Glutamate + ATP <=> L-Glutamyl-tRNA(Glu) + Diphosphate + AMP (R05578, EC 6.1.1.17). Catalysed by glutamyl-tRNA synthetase: gltX_1 (MTOK_19250), gltX_2 (MTOK_39520).
(2) L-Glutamyl-tRNA(Glu) => (S)-4-Amino-5-oxopentanoate. Reaction R04109 (hemA), as in step 1 of module M00926.
(3) (S)-4-Amino-5-oxopentanoate => 5-Aminolevulinate. Reaction R02272 (MTOK_00320, MTOK_16580, MTOK_29060, hemL), as in step 2 of module M00926.
(4) 5-Aminolevulinate => Porphobilinogen. Reaction R00036 (hemB), as in step 3 of module M00926.
(5) Porphobilinogen => Hydroxymethylbilane. Reaction R00084 (hemC), as in step 4 of module M00926.
(6) Hydroxymethylbilane => Uroporphyrinogen III. Reaction R03165 (MTOK_10130, hemD), as in step 5 of module M00926.
(7) Uroporphyrinogen III => Coproporphyrinogen III. Reaction R03197 (hemE), as in step 6 of module M00926.
(8) Coproporphyrinogen III => Protoporphyrinogen IX. Reaction R03220 or R06895. No gene is listed for this step.
(9) Protoporphyrinogen IX => Protoporphyrin. Protoporphyrinogen IX + 3 Oxygen <=> Protoporphyrin + 3 Hydrogen peroxide (R03222, EC 1.3.3.4). Catalysed by protoporphyrinogen/coproporphyrinogen III oxidase: hemY.
(10) Protoporphyrin => Heme. Protoporphyrin + Fe2+ <=> Heme + 2 H+ (R00310, EC 4.98.1.1). Catalysed by protoporphyrin/coproporphyrin ferrochelatase: hemH.

[Riboflavin biosynthesis, plants and bacteria, GTP => riboflavin/FMN/FAD (module M00125, partly present)]
(1) GTP => 2,5-Diamino-6-(5-phospho-D-ribosylamino)pyrimidin-4(3H)-one. GTP + 4 H2O <=> Formate + 2,5-Diamino-6-(5-phospho-D-ribosylamino)pyrimidin-4(3H)-one + 2 Orthophosphate (R00425, EC 3.5.4.25). Catalysed by 3,4-dihydroxy 2-butanone 4-phosphate synthase / GTP cyclohydrolase II: ribA (MTOK_25300), ribAB (MTOK_44110).
(2) 2,5-Diamino-6-(5-phospho-D-ribosylamino)pyrimidin-4(3H)-one => 5-Amino-6-(5'-phosphoribosylamino)uracil. 2,5-Diamino-6-(5-phospho-D-ribosylamino)pyrimidin-4(3H)-one + H2O <=> 5-Amino-6-(5'-phosphoribosylamino)uracil + Ammonia (R03459, EC 3.5.4.26). Catalysed by diaminohydroxyphosphoribosylaminopyrimidine deaminase / 5-amino-6-(5-phosphoribosylamino)uracil reductase: ribD_2 (MTOK_44000).
(3) 5-Amino-6-(5'-phosphoribosylamino)uracil => 5-Amino-6-(5'-phospho-D-ribitylamino)uracil. 5-Amino-6-(5'-phospho-D-ribitylamino)uracil + NADP+ <=> 5-Amino-6-(5'-phosphoribosylamino)uracil + NADPH + H+ (R03458, EC 1.1.1.193). Catalysed by diaminohydroxyphosphoribosylaminopyrimidine deaminase / 5-amino-6-(5-phosphoribosylamino)uracil reductase: ribD_2.
(4) 5-Amino-6-(5'-phospho-D-ribitylamino)uracil => 5-Amino-6-(1-D-ribitylamino)uracil. Reaction R07280. No gene is listed for this step.
(5) New starting compound: D-Ribulose 5-phosphate => L-3,4-Dihydroxybutan-2-one 4-phosphate. D-Ribulose 5-phosphate <=> L-3,4-Dihydroxybutan-2-one 4-phosphate + Formate (R07281, EC 4.1.99.12). Catalysed by 3,4-dihydroxy 2-butanone 4-phosphate synthase: MTOK_12570; 3,4-dihydroxy 2-butanone 4-phosphate synthase / GTP cyclohydrolase II: ribA, ribAB.
(6) 5-Amino-6-(1-D-ribitylamino)uracil + L-3,4-Dihydroxybutan-2-one 4-phosphate => 6,7-Dimethyl-8-(D-ribityl)lumazine. 5-Amino-6-(1-D-ribitylamino)uracil + L-3,4-Dihydroxybutan-2-one 4-phosphate <=> 6,7-Dimethyl-8-(D-ribityl)lumazine + 2 H2O + Orthophosphate (R04457, EC 2.5.1.78). Catalysed by 6,7-dimethyl-8-ribityllumazine synthase: ribE_2 (MTOK_44120).
(7) 6,7-Dimethyl-8-(D-ribityl)lumazine => Riboflavin. 2 6,7-Dimethyl-8-(D-ribityl)lumazine <=> Riboflavin + 5-Amino-6-(1-D-ribitylamino)uracil (R00066, EC 2.5.1.9). Catalysed by riboflavin synthase: ribE_1 (MTOK_44100).
(8) Riboflavin => FMN. ATP + Riboflavin <=> ADP + FMN (R00549, EC 2.7.1.26). Catalysed by riboflavin kinase / FMN adenylyltransferase: ribF (MTOK_41150).
